Pentose phosphate pathway in an organism or community that the file does not name
Subsystem of iECOK1_1307 (pascalaldo/bigg_models_data), a genome-scale metabolic model of an organism or community that the file does not name. It holds 12 reactions and 13 genes.
The model file names no subsystems; reactions are grouped by the subsystem or pathway that their identifiers have in BiGG, VMH, KEGG or MetaCyc, so a group may be only a fragment of its pathway.

1. glucose 6-phosphate dehydrogenase, EC 1.1.1.363, 1.1.1.49
   D-Glucose 6-phosphate + NADP+ <=> 6-phospho-D-glucono-1,5-lactone + H+ + NADPH  (cytosol)
   Genes: ECOK1_1970

2. 6-phosphogluconolactonase, EC 3.1.1.31
   6-phospho-D-glucono-1,5-lactone + H2O => 6-Phospho-D-gluconate + H+  (cytosol)
   Genes: ECOK1_0768

3. 6-phosphogluconate dehydratase, EC 4.2.1.12
   6-Phospho-D-gluconate => 2-Dehydro-3-deoxy-D-gluconate 6-phosphate + H2O  (cytosol)
   Genes: ECOK1_1969

4. 2-dehydro-3-deoxy-phosphogluconate aldolase, EC 4.1.2.14, 4.1.2.55
   2-Dehydro-3-deoxy-D-gluconate 6-phosphate => Glyceraldehyde 3-phosphate + Pyruvate  (cytosol)
   Genes: ECOK1_1968

5. transaldolase, EC 2.2.1.2
   Glyceraldehyde 3-phosphate + Sedoheptulose 7-phosphate <=> D-Erythrose 4-phosphate + D-Fructose 6-phosphate  (cytosol)
   Genes: ECOK1_2770 or ECOK1_0008

6. Sedoheptulose 1,7-bisphosphate D-glyceraldehyde-3-phosphate-lyase, EC 4.1.2, 4.1.2.13
   Sedoheptulose 1,7-bisphosphate <=> Dihydroxyacetone phosphate + D-Erythrose 4-phosphate  (cytosol)
   Genes: ECOK1_3308

7. transketolase, EC 2.2.1.1
   D-Erythrose 4-phosphate + D-Xylulose 5-phosphate <=> D-Fructose 6-phosphate + Glyceraldehyde 3-phosphate  (cytosol)
   Genes: ECOK1_2771

8. transketolase, EC 2.2.1.1
   alpha-D-Ribose 5-phosphate + D-Xylulose 5-phosphate <=> Glyceraldehyde 3-phosphate + Sedoheptulose 7-phosphate  (cytosol)
   Genes: ECOK1_2771

9. phosphofructokinase (s7p), EC 2.7.1, 2.7.1.11
   ATP + Sedoheptulose 7-phosphate => ADP + H+ + Sedoheptulose 1,7-bisphosphate  (cytosol)
   Genes: ECOK1_4384

10. phosphogluconate dehydrogenase, EC 1.1.1.351, 1.1.1.44
   6-Phospho-D-gluconate + NADP+ => CO2 + NADPH + D-Ribulose 5-phosphate  (cytosol)
   Genes: ECOK1_2259

11. ribulose 5-phosphate 3-epimerase, EC 5.1.3.1
   D-Ribulose 5-phosphate <=> D-Xylulose 5-phosphate  (cytosol)
   Genes: ECOK1_3799

12. ribose-5-phosphate isomerase, EC 5.3.1.6
   alpha-D-Ribose 5-phosphate <=> D-Ribulose 5-phosphate  (cytosol)
   Genes: ECOK1_3300 or ECOK1_4603